A KEGG organism pathway
Organism: Burkholderia multivorans DDS 15A-1 (Prokaryotes > Bacteria > Betaproteobacteria > Burkholderia)
Derived from the reference map by orthology, which does not show that the pathway is active here.

## Reaction sequence 1
1. Pyruvate => (S)-2-Acetolactate. (S)-2-Acetolactate + CO2 <=> 2 Pyruvate (R00226, EC 2.2.1.6). Catalysed by acetolactate synthase I/II/III large subunit: DM80_1556, ilvB (DM80_2699), DM80_3760, DM80_4122, DM80_5298; acetolactate synthase I/III small subunit: ilvN (DM80_2700).
2. (S)-2-Acetolactate <=> 3-Hydroxy-3-methyl-2-oxobutanoic acid (R05071, EC 1.1.1.86). Catalysed by ketol-acid reductoisomerase: ilvC (DM80_2701).
3. 3-Hydroxy-3-methyl-2-oxobutanoic acid => (R)-2,3-Dihydroxy-3-methylbutanoate. (R)-2,3-Dihydroxy-3-methylbutanoate + NADP+ <=> 3-Hydroxy-3-methyl-2-oxobutanoic acid + NADPH + H+ (R04440, EC 1.1.1.86). Catalysed by ketol-acid reductoisomerase: ilvC.
  Alternative to steps 2-3: (S)-2-Acetolactate => (R)-2,3-Dihydroxy-3-methylbutanoate. (R)-2,3-Dihydroxy-3-methylbutanoate + NADP+ <=> (S)-2-Acetolactate + NADPH + H+ (R04439, EC 1.1.1.86). Catalysed by ketol-acid reductoisomerase: ilvC.
4. (R)-2,3-Dihydroxy-3-methylbutanoate => 3-Methyl-2-oxobutanoic acid. (R)-2,3-Dihydroxy-3-methylbutanoate <=> 3-Methyl-2-oxobutanoic acid + H2O (R04441, EC 4.2.1.9). Catalysed by dihydroxy-acid dehydratase: ilvD (DM80_2501), ilvD (DM80_3616).
5. 3-Methyl-2-oxobutanoic acid <=> L-Valine. L-Valine + 2-Oxoglutarate <=> 3-Methyl-2-oxobutanoic acid + L-Glutamate (R01214, EC 2.6.1.42). Catalysed by branched-chain amino acid aminotransferase: ilvE (DM80_2335).
6. New starting compound: 2-Oxobutanoate => (S)-2-Aceto-2-hydroxybutanoate. Pyruvate + 2-Oxobutanoate <=> (S)-2-Aceto-2-hydroxybutanoate + CO2 (R08648, EC 2.2.1.6). Catalysed by acetolactate synthase I/II/III large subunit: DM80_1556, ilvB, DM80_3760, DM80_4122, DM80_5298; acetolactate synthase I/III small subunit: ilvN.
7. (S)-2-Aceto-2-hydroxybutanoate <=> (R)-3-Hydroxy-3-methyl-2-oxopentanoate (R05069, EC 1.1.1.86). Catalysed by ketol-acid reductoisomerase: ilvC.
8. (R)-3-Hydroxy-3-methyl-2-oxopentanoate => (R)-2,3-Dihydroxy-3-methylpentanoate. (R)-2,3-Dihydroxy-3-methylpentanoate + NADP+ <=> (R)-3-Hydroxy-3-methyl-2-oxopentanoate + NADPH + H+ (R05068, EC 1.1.1.86). Catalysed by ketol-acid reductoisomerase: ilvC.
9. (R)-2,3-Dihydroxy-3-methylpentanoate => (S)-3-Methyl-2-oxopentanoic acid. (R)-2,3-Dihydroxy-3-methylpentanoate <=> (S)-3-Methyl-2-oxopentanoic acid + H2O (R05070, EC 4.2.1.9). Catalysed by dihydroxy-acid dehydratase: ilvD.
10. (S)-3-Methyl-2-oxopentanoic acid <=> L-Isoleucine. L-Isoleucine + 2-Oxoglutarate <=> (S)-3-Methyl-2-oxopentanoic acid + L-Glutamate (R02199, EC 2.6.1.42). Catalysed by branched-chain amino acid aminotransferase: ilvE.

## Reaction sequence 2
1. Oxaloacetate + Acetyl-CoA => Citrate. Citrate + CoA <=> Acetyl-CoA + H2O + Oxaloacetate (R00351, EC 2.3.3.1, 2.3.3.5). Catalysed by citrate synthase: DM80_1414, DM80_2428, gltA (DM80_3844); 2-methylcitrate synthase: DM80_4668.
2. Citrate => Isocitrate. Citrate <=> cis-Aconitate + H2O (R01325, EC 4.2.1.3). Catalysed by aconitate hydratase: acnA (DM80_3855); aconitate hydratase 2 / 2-methylisocitrate dehydratase: acnB (DM80_4326). Then: Isocitrate <=> cis-Aconitate + H2O (R01900, EC 4.2.1.3). Catalysed by aconitate hydratase: acnA; aconitate hydratase 2 / 2-methylisocitrate dehydratase: acnB. Alternatively: Citrate <=> Isocitrate (R01324, EC 4.2.1.3). Catalysed by aconitate hydratase: acnA; aconitate hydratase 2 / 2-methylisocitrate dehydratase: acnB.
3. Isocitrate => 2-Oxoglutarate. Isocitrate + NADP+ <=> Oxalosuccinate + NADPH + H+ (R01899, EC 1.1.1.42). Catalysed by isocitrate dehydrogenase: icd (DM80_2437), DM80_2438. Then: Oxalosuccinate <=> 2-Oxoglutarate + CO2 (R00268, EC 1.1.1.42). Catalysed by isocitrate dehydrogenase: icd, DM80_2438. Alternatively: Isocitrate + NADP+ <=> 2-Oxoglutarate + CO2 + NADPH + H+ (R00267, EC 1.1.1.42). Catalysed by isocitrate dehydrogenase: icd, DM80_2438.

## Reaction sequence 3
1. L-Glutamate => N-Acetyl-L-glutamate. Acetyl-CoA + L-Glutamate <=> CoA + N-Acetyl-L-glutamate (R00259, EC 2.3.1.1). Catalysed by amino-acid N-acetyltransferase: DM80_5899, DM80_6152; glutamate N-acetyltransferase / amino-acid N-acetyltransferase: argJ (DM80_1098); amino-acid N-acetyltransferase: argA (DM80_2811).
2. N-Acetyl-L-glutamate => N-Acetyl-L-glutamate 5-phosphate. ATP + N-Acetyl-L-glutamate <=> ADP + N-Acetyl-L-glutamate 5-phosphate (R02649, EC 2.7.2.8). Catalysed by acetylglutamate kinase: argB (DM80_1820).
3. N-Acetyl-L-glutamate 5-phosphate => N-Acetyl-L-glutamate 5-semialdehyde. N-Acetyl-L-glutamate 5-semialdehyde + Orthophosphate + NADP+ <=> N-Acetyl-L-glutamate 5-phosphate + NADPH + H+ (R03443, EC 1.2.1.38). Catalysed by N-acetyl-gamma-glutamyl-phosphate reductase: argC (DM80_1371), argC (DM80_4916).
4. N-Acetyl-L-glutamate 5-semialdehyde => N-Acetylornithine. N-Acetylornithine + 2-Oxoglutarate <=> N-Acetyl-L-glutamate 5-semialdehyde + L-Glutamate (R02283, EC 2.6.1.11). Catalysed by acetylornithine/N-succinyldiaminopimelate aminotransferase: argD (DM80_2471).
5. N-Acetylornithine => L-Ornithine. N-Acetylornithine + H2O <=> Acetate + L-Ornithine (R00669, EC 3.5.1.16). Catalysed by acetylornithine deacetylase: argE (DM80_3027), argE (DM80_5623). Alternatively: N-Acetylornithine + L-Glutamate <=> L-Ornithine + N-Acetyl-L-glutamate (R02282, EC 2.3.1.35). Catalysed by glutamate N-acetyltransferase / amino-acid N-acetyltransferase: argJ.

## Reaction sequence 4
1. 3-Methyl-2-oxobutanoic acid + Acetyl-CoA => alpha-Isopropylmalate. alpha-Isopropylmalate + CoA <=> Acetyl-CoA + 3-Methyl-2-oxobutanoic acid + H2O (R01213, EC 2.3.3.13). Catalysed by 2-isopropylmalate synthase: leuA (DM80_2103), leuA (DM80_2704).
2. alpha-Isopropylmalate => (2R,3S)-3-Isopropylmalate. alpha-Isopropylmalate <=> 2-Isopropylmaleate + H2O (R03968, EC 4.2.1.33). Catalysed by 3-isopropylmalate/(R)-2-methylmalate dehydratase large subunit: leuC (DM80_1429), leuC (DM80_3832); 3-isopropylmalate/(R)-2-methylmalate dehydratase small subunit: leuD (DM80_1430), leuD (DM80_3831). Then: (2R,3S)-3-Isopropylmalate <=> 2-Isopropylmaleate + H2O (R04001, EC 4.2.1.33). Catalysed by 3-isopropylmalate/(R)-2-methylmalate dehydratase large subunit: leuC; 3-isopropylmalate/(R)-2-methylmalate dehydratase small subunit: leuD.
3. (2R,3S)-3-Isopropylmalate => 4-Methyl-2-oxopentanoate. (2R,3S)-3-Isopropylmalate + NAD+ <=> (2S)-2-Isopropyl-3-oxosuccinate + NADH + H+ (R04426, EC 1.1.1.85). Catalysed by 3-isopropylmalate dehydrogenase: leuB (DM80_3830). Then: 4-Methyl-2-oxopentanoate + CO2 <=> (2S)-2-Isopropyl-3-oxosuccinate (R01652). Non-enzymatic.

## Reaction sequence 5 (genes listed for only part of it)
1. Pyruvate => (R)-2-Methylmalate. Reaction R07399. No gene is listed for this step.
2. (R)-2-Methylmalate => 2-Methylmaleate. (R)-2-Methylmalate <=> 2-Methylmaleate + H2O (R03896, EC 4.2.1.35). Catalysed by 3-isopropylmalate/(R)-2-methylmalate dehydratase large subunit: leuC; 3-isopropylmalate/(R)-2-methylmalate dehydratase small subunit: leuD.
3. 2-Methylmaleate => D-erythro-3-Methylmalate. 2-Methylmaleate + H2O <=> D-erythro-3-Methylmalate (R03898, EC 4.2.1.35). Catalysed by 3-isopropylmalate/(R)-2-methylmalate dehydratase large subunit: leuC; 3-isopropylmalate/(R)-2-methylmalate dehydratase small subunit: leuD.
4. D-erythro-3-Methylmalate => 2-Oxobutanoate. 2-Oxobutanoate + CO2 + NADH + H+ <=> D-erythro-3-Methylmalate + NAD+ (R00994, EC 1.1.1.85). Catalysed by 3-isopropylmalate dehydrogenase: leuB.

## Further reactions
  L-Aspartate => 4-Phospho-L-aspartate. ATP + L-Aspartate <=> ADP + 4-Phospho-L-aspartate (R00480, EC 2.7.2.4). Catalysed by aspartate kinase: DM80_2898.
  4-Phospho-L-aspartate => L-Aspartate 4-semialdehyde. L-Aspartate 4-semialdehyde + Orthophosphate + NADP+ <=> 4-Phospho-L-aspartate + NADPH + H+ (R02291, EC 1.2.1.11). Catalysed by aspartate-semialdehyde dehydrogenase: asd (DM80_3829).
  2-Oxoglutarate <=> L-Glutamate. L-Alanine + 2-Oxoglutarate <=> Pyruvate + L-Glutamate (R00258, EC 2.6.1.2). Catalysed by alanine-synthesizing transaminase: DM80_3171.
  2-Oxoglutarate => Succinyl-CoA. 2-Oxoglutarate + CoA + NAD+ <=> Succinyl-CoA + CO2 + NADH + H+ (R08549, EC 1.2.1.105). Catalysed by 2-oxoglutarate dehydrogenase E1 component: sucA (DM80_151); dihydrolipoyl dehydrogenase: lpdA (DM80_149), lpdA (DM80_2832); 2-oxoglutarate dehydrogenase E2 component (dihydrolipoamide succinyltransferase): sucB (DM80_150).
  2-Oxoadipate => Glutaryl-CoA. 2-Oxoadipate + CoA + NAD+ <=> Glutaryl-CoA + CO2 + NADH + H+ (R01933, EC 1.2.1.-). Catalysed by dihydrolipoyl dehydrogenase: lpdA; 2-oxoglutarate dehydrogenase E2 component (dihydrolipoamide succinyltransferase): sucB.
  2-Oxoadipate <=> L-2-Aminoadipate. L-2-Aminoadipate + 2-Oxoglutarate <=> 2-Oxoadipate + L-Glutamate (R01939, EC 2.6.1.39). Catalysed by 2-aminoadipate transaminase: DM80_2611, DM80_4325.
  Pyruvate => Acetyl-CoA. Pyruvate + CoA + NAD+ <=> Acetyl-CoA + CO2 + NADH + H+ (R00209, EC 1.2.1.104). Catalysed by pyruvate dehydrogenase E1 component: aceE (DM80_2830); dihydrolipoyl dehydrogenase: lpdA; pyruvate dehydrogenase E2 component (dihydrolipoyllysine-residue acetyltransferase): aceF (DM80_2831), acoC (DM80_3190).
  3-Methyl-2-oxobutanoic acid => 2-Methylpropanoyl-CoA. 3-Methyl-2-oxobutanoic acid + CoA + NAD+ <=> 2-Methylpropanoyl-CoA + CO2 + NADH + H+ (R01210, EC 1.2.1.25). Catalysed by dihydrolipoyl dehydrogenase: lpdA.
  2-Oxobutanoate <=> (S)-2-Aminobutanoate. (S)-2-Aminobutanoate + 2-Oxoglutarate <=> 2-Oxobutanoate + L-Glutamate (R10991, EC 2.6.1.42). Catalysed by branched-chain amino acid aminotransferase: ilvE.
  (S)-3-Methyl-2-oxopentanoic acid => (S)-2-Methylbutanoyl-CoA. (S)-3-Methyl-2-oxopentanoic acid + CoA + NAD+ <=> (S)-2-Methylbutanoyl-CoA + CO2 + NADH + H+ (R03171, EC 1.2.1.25). Catalysed by dihydrolipoyl dehydrogenase: lpdA.
  alpha-Isopropylmalate => (2R,3S)-3-Isopropylmalate. (2R,3S)-3-Isopropylmalate <=> alpha-Isopropylmalate (R10170, EC 4.2.1.33). Catalysed by 3-isopropylmalate/(R)-2-methylmalate dehydratase large subunit: leuC; 3-isopropylmalate/(R)-2-methylmalate dehydratase small subunit: leuD.
  (2R,3S)-3-Isopropylmalate => 4-Methyl-2-oxopentanoate. (2R,3S)-3-Isopropylmalate + NAD+ <=> 4-Methyl-2-oxopentanoate + CO2 + NADH + H+ (R10052, EC 1.1.1.85). Catalysed by 3-isopropylmalate dehydrogenase: leuB.
  4-Methyl-2-oxopentanoate <=> L-Leucine. L-Leucine + 2-Oxoglutarate <=> 4-Methyl-2-oxopentanoate + L-Glutamate (R01090, EC 2.6.1.42). Catalysed by branched-chain amino acid aminotransferase: ilvE.
  4-Methyl-2-oxopentanoate => 3-Methylbutanoyl-CoA. 4-Methyl-2-oxopentanoate + CoA + NAD+ <=> 3-Methylbutanoyl-CoA + CO2 + NADH + H+ (R01651, EC 1.2.1.25). Catalysed by dihydrolipoyl dehydrogenase: lpdA.
  L-Alanine <=> Pyruvate. L-Alanine + Glyoxylate <=> Pyruvate + Glycine (R00369, EC 2.6.1.-). Catalysed by 2-aminoadipate transaminase: DM80_2611, DM80_4325.
  2-(2'-Methylthio)ethylmalic acid <=> 3-(2'-Methylthio)ethylmalic acid (R08620, EC 4.2.1.170). Catalysed by 3-isopropylmalate/(R)-2-methylmalate dehydratase large subunit: leuC.
  Links 2-Oxo-5-methylthiopentanoic acid and Homomethionine. 2-Oxo-5-methylthiopentanoic acid + L-Amino acid <=> Homomethionine + 2-Oxo acid (R08622, EC 2.6.1.-). Catalysed by branched-chain amino acid aminotransferase: ilvE.
  2-(3'-Methylthio)propylmalic acid <=> 3-(3'-Methylthio)propylmalic acid (R08624, EC 4.2.1.170). Catalysed by 3-isopropylmalate/(R)-2-methylmalate dehydratase large subunit: leuC.
  Links 2-Oxo-6-methylthiohexanoic acid and Dihomomethionine. 2-Oxo-6-methylthiohexanoic acid + L-Amino acid <=> Dihomomethionine + 2-Oxo acid (R08626, EC 2.6.1.-). Catalysed by branched-chain amino acid aminotransferase: ilvE.
  2-(4'-Methylthio)butylmalic acid <=> 3-(4'-Methylthio)butylmalic acid (R08628, EC 4.2.1.170). Catalysed by 3-isopropylmalate/(R)-2-methylmalate dehydratase large subunit: leuC.
  2-(5'-Methylthio)pentylmalic acid <=> 3-(5'-Methylthio)pentylmalic acid (R08634, EC 4.2.1.170). Catalysed by 3-isopropylmalate/(R)-2-methylmalate dehydratase large subunit: leuC.
  2-(6'-Methylthio)hexylmalic acid <=> 3-(6'-Methylthio)hexylmalic acid (R08641, EC 4.2.1.170). Catalysed by 3-isopropylmalate/(R)-2-methylmalate dehydratase large subunit: leuC.
  2-(7'-Methylthio)heptylmalic acid <=> 3-(7'-Methylthio)heptylmalic acid (R08645, EC 4.2.1.170). Catalysed by 3-isopropylmalate/(R)-2-methylmalate dehydratase large subunit: leuC.

The pathway described above: 2-Oxocarboxylic acid metabolism - Burkholderia multivorans DDS 15A-1
KEGG pathway bmk01210
Class: Pathway map

2-Oxocarboxylic acids, also called 2-oxo acids and alpha-keto acids, are the most elementary set of metabolites that includes pyruvate (2-oxopropanoate), 2-oxobutanoate, oxaloacetate (2-oxosuccinate) and 2-oxoglutarate. This diagram illustrates the architecture of chain extension and modification reaction modules for 2-oxocarboxylic acids. The chain extension module RM001 is a tricarboxylic pathway where acetyl-CoA derived carbon is used to extend the chain length by one. The chain modification modules RM002 (including RM032) and RM033, together with a reductive amination step (RC00006 or RC00036), generate basic and branched-chain amino acids, respectively. The modification module RM030 is used in the biosynthesis of glucosinolates, a class of plant secondary metabolites, for conversion to oxime followed by addition of thio-glucose moiety. Furthermore, the chain extension from 2-oxoadipate to 2-oxosuberate is followed by coenzyme B biosynthesis in methonogenic archaea.

## Modules complete in this genome
  Valine/isoleucine biosynthesis, pyruvate => valine / 2-oxobutanoate => isoleucine (M00019)
  Ornithine biosynthesis, glutamate => ornithine (M00028)
  Citrate cycle, first carbon oxidation, oxaloacetate => 2-oxoglutarate (M00010)
  Citrate cycle, second carbon oxidation, 2-oxoglutarate => oxaloacetate (M00011)
  Leucine biosynthesis, 2-oxoisovalerate => 2-oxoisocaproate (M00432)
  Pyruvate oxidation, pyruvate => acetyl-CoA (M00307)

## Related pathways
  Citrate cycle (TCA cycle); Arginine biosynthesis; Alanine, aspartate and glutamate metabolism; Glycine, serine and threonine metabolism; Cysteine and methionine metabolism; Valine, leucine and isoleucine biosynthesis; Lysine biosynthesis; Lysine degradation; Pyruvate metabolism; Propanoate metabolism; Methane metabolism
